One subsystem of Lactobacillus taiwanensis strain 601y (Tjmoutinho/Lactobacillus), a genome-scale metabolic model of Lactobacillus taiwanensis: 9 reactions and 4 genes.
The model file names no subsystems; reactions are grouped by the subsystem or pathway that their identifiers have in BiGG, VMH, KEGG or MetaCyc, so a group may be only a fragment of its pathway.

- ATP + PAN ⇌ ADP + H+ + 4-phosphopantothenate in the cytosol. ATP:pantothenate 4'-phosphotransferase (EC 2.7.1.33), encoded by 508451_._7_._peg_._405 or 508451_._7_._peg_._405.
- CTP + L-Cysteine + 4-phosphopantothenate → PPi + CMP + 2 H+ + (R)-4'-Phosphopantothenoyl-L-cysteine in the cytosol. (R)-4'-Phosphopantothenate:L-cysteine ligase (EC 6.3.2.5), encoded by 508451_._7_._peg_._304.
- ATP + N-Pantothenoylcysteine ⇌ ADP + H+ + (R)-4'-Phosphopantothenoyl-L-cysteine in the cytosol. ATP:pantothenate 4'-phosphotransferase (EC 2.7.1.33), encoded by 508451_._7_._peg_._405.
- H+ + (R)-4'-Phosphopantothenoyl-L-cysteine → CO2 + Phosphopantetheine in the cytosol. N-[(R)-4'-Phosphopantothenoyl]-L-cysteine carboxy-lyase (EC 4.1.1.36), encoded by 508451_._7_._peg_._304 and 508451_._7_._peg_._304.
- ATP + Phosphopantetheine ⇌ PPi + Dephospho-CoA in the cytosol. ATP:pantetheine-4'-phosphate adenylyltransferase (EC 2.7.7.3), encoded by 508451_._7_._peg_._147.
- ATP + Dephospho-CoA → ADP + CoA + H+ in the cytosol. ATP:dephospho-CoA 3'-phosphotransferase (EC 2.7.1.24), encoded by 508451_._7_._peg_._32.
- ATP + Pantetheine ⇌ ADP + H+ + Phosphopantetheine in the cytosol. ATP:pantothenate 4'-phosphotransferase (EC 2.7.1.33, 2.7.1.34), encoded by 508451_._7_._peg_._405.
- ATP + L-Cysteine + 4-phosphopantothenate → PPi + AMP + 2 H+ + (R)-4'-Phosphopantothenoyl-L-cysteine in the cytosol. (R)-4'-Phosphopantothenate:L-cysteine ligase (EC 6.3.2.5, 6.3.2.51), encoded by 508451_._7_._peg_._304.
- CoA + apo-ACP → Adenosine 3-5-bisphosphate + ACP in the cytosol. CoA:apo-[acyl-carrier-protein] pantetheinephosphotransferase (EC 2.7.8.-, 2.7.8.7), no gene assigned.

Genes: 508451_._7_._peg_._304, 508451_._7_._peg_._32, 508451_._7_._peg_._147, 508451_._7_._peg_._405

Subsystem: Pantothenate and CoA biosynthesis